Organism: Mus musculus
Category: Metabolic
Propagated by homology from PW034219

Reactions and transport:
1. NADH + Dihydroxyacetone phosphate + Hydrogen Ion => NAD + Glycerol 3-phosphate; catalyst: Glycerol-3-phosphate dehydrogenase [NAD(+)], cytoplasmic (Gpd1)
2. gamma-Linolenoyl-CoA + Glycerol 3-phosphate => Coenzyme A + LPA(18:3(6Z,9Z,12Z)/0:0); catalyst: Glycerol-3-phosphate acyltransferase 1, mitochondrial (Gpam)
3. Transport: LPA(18:3(6Z,9Z,12Z)/0:0) [Mitochondrial Outer Membrane] => LPA(18:3(6Z,9Z,12Z)/0:0) [Endoplasmic Reticulum Membrane]
4. LPA(18:3(6Z,9Z,12Z)/0:0) + gamma-Linolenoyl-CoA => Coenzyme A + PA(18:3(6Z,9Z,12Z)/18:3(6Z,9Z,12Z)); catalyst: 1-acyl-sn-glycerol-3-phosphate acyltransferase beta (Agpat2)
5. Water + PA(18:3(6Z,9Z,12Z)/18:3(6Z,9Z,12Z)) => DG(18:3(6Z,9Z,12Z)/18:3(6Z,9Z,12Z)/0:0) + Phosphate; catalyst: Phosphatidate phosphatase LPIN1 (Lpin1)
6. DG(18:3(6Z,9Z,12Z)/18:3(6Z,9Z,12Z)/0:0) + Eicosadienoyl-CoA => Coenzyme A + TG(18:3(6Z,9Z,12Z)/18:3(6Z,9Z,12Z)/20:2(11Z,14Z)); catalyst: Diacylglycerol O-acyltransferase 1 (Dgat1)

Linked pathways:
Glycolysis via Dihydroxyacetone phosphate

Proteins:
Diacylglycerol O-acyltransferase 1 (Dgat1, Q9Z2A7); Glycerol-3-phosphate acyltransferase 1, mitochondrial (Gpam, Q61586); Phosphatidate phosphatase LPIN1 (Lpin1, Q91ZP3); 1-acyl-sn-glycerol-3-phosphate acyltransferase beta (Agpat2, Q8K3K7); Glycerol-3-phosphate dehydrogenase [NAD(+)], cytoplasmic (Gpd1, P13707)

Metabolites:
Coenzyme A; DG(18:3(6Z,9Z,12Z)/18:3(6Z,9Z,12Z)/0:0); Dihydroxyacetone phosphate; Eicosadienoyl-CoA; Glycerol 3-phosphate; Hydrogen Ion; LPA(18:3(6Z,9Z,12Z)/0:0); NAD; NADH; PA(18:3(6Z,9Z,12Z)/18:3(6Z,9Z,12Z)); Phosphate; TG(18:3(6Z,9Z,12Z)/18:3(6Z,9Z,12Z)/20:2(11Z,14Z)); Water; gamma-Linolenoyl-CoA

Description:
A triglyceride (TG, triacylglycerol, TAG, or triacylglyceride) is an ester derived from glycerol and three fatty acids. Triglycerides are the main constituents of body fat in humans and other animals, as well as vegetable fat. They are also present in the blood to enable the bidirectional transference of adipose fat and blood glucose from the liver, and are a major component of human skin oils (Wikipedia). De novo biosynthesis of triglycerides is also known as the phosphatidic acid pathway, and it is mainly associated with the liver and adipose tissue. All membrane-localized enzymes are coloured dark green in the image. First, dihydroxyacetone phosphate (or glycerone phosphate) from glycolysis is used by the cytosolic enzyme glycerol-3-phosphate dehydrogenase [NAD(+)] to synthesize sn-glycerol 3-phosphate. Second, the mitochondrial outer membrane enzyme glycerol-3-phosphate acyltransferase esterifies an acyl-group to the sn-1 position of sn-glycerol 3-phosphate to form 1-acyl-sn-glycerol 3-phosphate (lysophosphatidic acid or LPA). The next three steps are localized to the endoplasmic reticulum membrane. The enzyme 1-acyl-sn-glycerol-3-phosphate acyltransferase converts LPA into phosphatidic acid (1,2-diacyl-sn-glycerol 3-phosphate) by esterifying an acyl-group to the sn-2 position of the glycerol backbone. Next, magnesium-dependent phosphatidate phosphatase catalyzes the conversion of phosphatidic acid into diacylglycerol. Last, the enzyme diacylglycerol O-acyltransferase synthesizes triacylglycerol from diacylglycerol and a fatty acyl-CoA.

References:
PMID 8944226

Pathway: De Novo Triacylglycerol Biosynthesis TG(18:3(6Z,9Z,12Z)/18:3(6Z,9Z,12Z)/20:2(11Z,14Z)) (SMP0066863, PW067873)